Pathway: Biosynthesis of various plant secondary metabolites - Campylobacter jejuni 32488
KEGG pathway cjz00999
Organism: Campylobacter jejuni 32488 (Prokaryotes > Bacteria > Campylobacterota > Campylobacter)
Projected from a reference pathway through KEGG orthologs, so not all of it need apply to this organism.
Class: Metabolism > Biosynthesis of other secondary metabolites

Reactions
- L-Methionine => S-Adenosyl-L-methionine. Orthophosphate + Diphosphate + S-Adenosyl-L-methionine <=> ATP + L-Methionine + H2O (R00177, EC 2.5.1.6). Catalysed by S-adenosylmethionine synthetase: M635_01185.
- 3-Dehydroshikimate => 3,5-Dehydroshikimate. 3-Dehydroshikimate + NADP+ <=> 3,5-Dehydroshikimate + NADPH + H+ (R12885, EC 1.1.1.25). Catalysed by shikimate dehydrogenase: M635_06335.
